One subsystem of JX_bin_12_pep (JianfengLiu1/Biohydrogen_GEMs_iMeta), a genome-scale metabolic model of an organism or community that the file does not name: 11 reactions.
The model file names no subsystems; reactions are grouped by the subsystem or pathway that their identifiers have in BiGG, VMH, KEGG or MetaCyc, so a group may be only a fragment of its pathway.

1. Co transport via diffusion (extracellular to periplasm)
   Carbon monoxide [extracellular space] <-> Carbon monoxide [periplasm]
   Genes: none (spontaneous)

2. Fatty acid (dodecanoate) transport via facilitated irreversible diffusion (extracellular to periplasm)
   Dodecanoate (n-C12:0) [extracellular space] -> Dodecanoate (n-C12:0) [periplasm]

3. Homocysteine transport  extracellular
   L-Homocysteine [extracellular space] <-> L-Homocysteine [periplasm]

4. Hexadecanoate transport via facilitated irreversible diffusion (extracellular to periplasm)
   Hexadecanoate (n-C16:0) [extracellular space] -> Hexadecanoate (n-C16:0) [periplasm]

5. Hexadecenoate transport via facilitated irreversible diffusion (extracellular to periplasm)
   Hexadecenoate (n-C16:1) [extracellular space] -> Hexadecenoate (n-C16:1) [periplasm]

6. Octadecanoate transport via facilitated irreversible diffusion (extracellular to periplasm)
   Octadecanoate (n-C18:0) [extracellular space] -> Octadecanoate (n-C18:0) [periplasm]

7. Octadecenoate (n-C18:1) transport via facilitated irreversible diffusion (extracellular to periplasm)
   Octadecenoate (n-C18:1) [extracellular space] -> Octadecenoate (n-C18:1) [periplasm]

8. R 3 Hydroxy acid transport diffusion C100  extracellular to periplasm
   3 hydroxydecanoic acid [periplasm] <-> 3 hydroxydecanoic acid [extracellular space]

9. R 3 Hydroxy acid transport diffusion C101  extracellular to periplasm
   3 Hydroxy 4Z decenic acid [periplasm] <-> 3 Hydroxy 4Z decenic acid [extracellular space]

10. Tetradecanoate transport via facilitated irreversible diffusion (extracellular to periplasm)
   Tetradecanoate (n-C14:0) [extracellular space] -> Tetradecanoate (n-C14:0) [periplasm]

11. Tetradecenoate transport via facilitated irreversible diffusion (extracellular to periplasm)
   Tetradecenoate (n-C14:1) [extracellular space] -> Tetradecenoate (n-C14:1) [periplasm]

Subsystem: Transport, Outer Membrane